Path2Models BMID000000141821: Fructose and mannose metabolism
Organism: Salmonella schwarzengrund (strain CVM19633)
35 reactions and 73 genes.
The model assigns no subsystems; reactions are grouped by the KEGG pathway of their KEGG reaction, so a group may be only a fragment of its pathway. Arrows are two-way because the pipeline did not curate directions.

1. D-fructose-1,6-bisphosphate D-glyceraldehyde-3-phosphate-lyase (glycerone-phosphate-forming) (MNXR2184_i), EC 4.1.2.13
   D-fructofuranose 1,6-bisphosphate(4-) ⇌ D-glyceraldehyde 3-phosphate + glycerone phosphate  (intracellular)
   Genes: SeSA_A3241 or MetaCyc_GH9O_692_MONOMER or MetaCyc_GH9O_880_MONOMER or MetaCyc_GH9O_3619_MONOMER or MetaCyc_GH9O_3816_MONOMER or MetaCyc_GH9O_4688_MONOMER or MetaCyc_GH9O_4971_MONOMER or MetaCyc_GH9O_5042_MONOMER
   KEGG R01068, R01070

2. D-glyceraldehyde-3-phosphate aldose-ketose-isomerase (MNXR5115_i), EC 5.3.1.1
   glycerone phosphate ⇌ D-glyceraldehyde 3-phosphate  (intracellular)
   Genes: SeSA_A4297 or MetaCyc_GH9O_5045_MONOMER
   KEGG R01015

3. D-Fructose 1-phosphate D-glyceraldehyde-3-phosphate-lyase (MNXR2185_i), EC 4.1.2.13
   D-glyceraldehyde + glycerone phosphate ⇌ D-fructofuranose 1-phosphate(2-)  (intracellular)
   Genes: SeSA_A3241 or MetaCyc_GH9O_692_MONOMER or MetaCyc_GH9O_880_MONOMER or MetaCyc_GH9O_3619_MONOMER or MetaCyc_GH9O_3816_MONOMER or MetaCyc_GH9O_4971_MONOMER or MetaCyc_GH9O_5042_MONOMER
   KEGG R02568

4. Protein-N(pai)-phosphohistidine:sugar N(pai)-phosphotransferase (MNXR59461_i), EC 2.7.1.69
   2 H(+) + Protein histidine + D-fructofuranose 1-phosphate(2-) ⇌ beta-D-fructofuranose + Protein N(pi)-phospho-L-histidine  (intracellular)
   Genes: SeSA_A2443 or SeSA_A2445 or SeSA_A4067
   KEGG R03232

5. Protein-N(pai)-phosphohistidine:sugar N(pai)-phosphotransferase (MNXR35750_i), EC 2.7.1.69
   2 H(+) + Protein histidine + D-sorbitol-6-phosphate ⇌ D-mannitol + Protein N(pi)-phospho-L-histidine  (intracellular)
   Genes: SeSA_A3253 or SeSA_A3254 or SeSA_A3885
   KEGG R02704

6. Protein-N(pai)-phosphohistidine:sugar N(pai)-phosphotransferase (MNXR15097_i), EC 2.7.1.69
   2 H(+) + D-mannopyranose 6-phosphate(2-) + Protein histidine ⇌ D-mannopyranose + Protein N(pi)-phospho-L-histidine  (intracellular)
   Genes: SeSA_A1973 or SeSA_A1974 or SeSA_A1975 or SeSA_A3976 or SeSA_A3977 or SeSA_A3978 or SeSA_A3979 or SeSA_A4789 or SeSA_A4790 or SeSA_A4791 or SeSA_A4792
   KEGG R02630

7. Protein-N(pai)-phosphohistidine:sugar N(pai)-phosphotransferase (MNXR16296_i), EC 2.7.1.69
   2 H(+) + D-glucitol 6-phosphate + Protein histidine ⇌ D-glucitol + Protein N(pi)-phospho-L-histidine  (intracellular)
   Genes: SeSA_A2983 or SeSA_A2984 or SeSA_A2985
   KEGG R05820

8. ATP:D-mannose 6-phosphotransferase (MNXR2949_i), EC 2.7.1.1, 2.7.1.7
   H(+) + D-mannopyranose 6-phosphate(2-) + ADP ⇌ D-mannopyranose + ATP  (intracellular)
   Genes: SeSA_A1973 or SeSA_A1974 or SeSA_A1975 or SeSA_A3976 or SeSA_A3977 or SeSA_A3978 or SeSA_A3979 or SeSA_A4789 or SeSA_A4790 or SeSA_A4791 or SeSA_A4792
   KEGG R01326

9. alpha-D-Glucose aldose-ketose-isomerase (MNXR59201_i), EC 5.3.1.5
   alpha-D-glucose ⇌ beta-D-fructofuranose  (intracellular)
   Genes: SeSA_A3857
   KEGG R00878

10. ATP:D-fructose 6-phosphotransferase (MNXR35952_i), EC 2.7.1.1, 2.7.1.4
   H(+) + ADP + beta-D-fructofuranose 6-phosphate(2-) ⇌ beta-D-fructofuranose + ATP  (intracellular)
   Genes: SeSA_A0449 or SeSA_A4283
   KEGG R00760, R00867

11. ATP:D-fructose 1-phosphotransferase (MNXR20480_i), EC 2.7.1.3
   H(+) + ADP + D-fructofuranose 1-phosphate(2-) ⇌ beta-D-fructofuranose + ATP  (intracellular)
   Genes: SeSA_A2443 or SeSA_A2445 or SeSA_A4067
   KEGG R00866

12. ATP:D-fructose-1-phosphate 6-phosphotransferase (MNXR2301_i), EC 2.7.1.56
   H(+) + D-fructofuranose 1,6-bisphosphate(4-) + ADP ⇌ ATP + D-fructofuranose 1-phosphate(2-)  (intracellular)
   Genes: SeSA_A2444 or MetaCyc_GH9O_801_MONOMER
   KEGG R02071

13. L-Rhamnulose-1-phosphate lactaldehyde-lyase (MNXR4634_i), EC 4.1.2.19
   (S)-lactaldehyde + glycerone phosphate ⇌ L-rhamnulose 1-phosphate(2-)  (intracellular)
   Genes: SeSA_A4259 or MetaCyc_GH9O_5001_MONOMER
   KEGG R02263

14. ATP:L-rhamnulose 1-phosphotransferase (MNXR4631_i), EC 2.7.1.5
   H(+) + L-rhamnulose 1-phosphate(2-) + ADP ⇌ L-rhamnulose + ATP  (intracellular)
   Genes: SeSA_A4261 or MetaCyc_GH9O_5003_MONOMER
   KEGG R03014

15. L-Rhamnose ketol-isomerase (MNXR4630_i), EC 5.3.1.14
   L-rhamnulose ⇌ L-rhamnopyranose  (intracellular)
   Genes: SeSA_A4260 or MetaCyc_GH9O_5002_MONOMER
   KEGG R02437

16. R02438 (MNXR15054_i)
   L-rhamnofuranose ⇌ L-rhamnopyranose  (intracellular)
   KEGG R02438

17. L-Fuculose-1-phosphate lactaldehyde-lyase (MNXR2194_i), EC 4.1.2.17
   (S)-lactaldehyde + glycerone phosphate ⇌ L-fuculose 1-phosphate(2-)  (intracellular)
   Genes: SeSA_A3134 or MetaCyc_GH9O_3691_MONOMER
   KEGG R02262

18. ATP:L-fuculose 1-phosphotransferase (MNXR2193_i), EC 2.7.1.51
   H(+) + L-fuculose 1-phosphate(2-) + ADP ⇌ L-fuculose + ATP  (intracellular)
   Genes: SeSA_A3139 or MetaCyc_GH9O_3697_MONOMER
   KEGG R03241

19. L-fucose aldose-ketose-isomerase (MNXR2192_i), EC 5.3.1.25, 5.3.1.3
   L-fuculose ⇌ L-fucose  (intracellular)
   Genes: SeSA_A3138 or MetaCyc_GH9O_3695_MONOMER
   KEGG R03163

20. ATP:D-fructose-6-phosphate 1-phosphotransferase (MNXR39694_i), EC 2.7.1.11
   H(+) + D-fructofuranose 1,6-bisphosphate(4-) + ADP ⇌ ATP + beta-D-fructofuranose 6-phosphate(2-)  (intracellular)
   Genes: SeSA_A1423 or SeSA_A4279 or SeSA_A4301 or SeSA_A4684 or MetaCyc_GH9O_2011_MONOMER or MetaCyc_GH9O_5024_MONOMER
   KEGG R00756, R04779

21. D-Fructose-1,6-bisphosphate 1-phosphohydrolase (MNXR39683_i), EC 3.1.3.11
   H2O + D-fructofuranose 1,6-bisphosphate(4-) ⇌ beta-D-fructofuranose 6-phosphate(2-) + phosphate  (intracellular)
   Genes: SeSA_A4301 or SeSA_A4684 or SeSA_A1423 or SeSA_A4279 or MetaCyc_GH9O_5050_MONOMER or MetaCyc_GH9O_5545_MONOMER
   KEGG R00762, R04780

22. D-Mannitol-1-phosphate:NAD+ 5-oxidoreductase (MNXR35749_i), EC 1.1.1.140, 1.1.1.17
   H(+) + NADH(2-) + beta-D-fructofuranose 6-phosphate(2-) ⇌ NAD(+) + D-sorbitol-6-phosphate  (intracellular)
   Genes: SeSA_A3886 or MetaCyc_GH9O_3516_MONOMER
   KEGG R00758, R02703

23. D-sorbitol-6-phosphate:NAD 2-oxidoreductase (MNXR36195_i), EC 1.1.1.140
   H(+) + NADH(2-) + beta-D-fructofuranose 6-phosphate(2-) ⇌ D-glucitol 6-phosphate + NAD(+)  (intracellular)
   Genes: SeSA_A2986
   KEGG R05607, R07133

24. R03234 (MNXR59462_i), EC 1.1.1.-
   H(+) + NADPH + L-sorbose 1-phosphate ⇌ D-glucitol 6-phosphate + NADP(+)  (intracellular)
   Genes: SeSA_A1646
   KEGG R03234

25. GDP-L-fucose:NADP+ 4-oxidoreductase (3,5-epimerizing) (MNXR2597_i), EC 1.1.1.271
   H(+) + GDP-4-dehydro-6-deoxy-alpha-D-mannose(2-) + NADPH ⇌ GDP-beta-L-fucose(2-) + NADP(+)  (intracellular)
   Genes: SeSA_A2341
   KEGG R05692

26. D-mannose-6-phosphate aldose-ketose-isomerase (MNXR35641_i), EC 5.3.1.8
   beta-D-fructofuranose 6-phosphate(2-) ⇌ D-mannopyranose 6-phosphate(2-)  (intracellular)
   Genes: SeSA_A1566 or MetaCyc_GH9O_1849_MONOMER
   KEGG R00772, R01819

27. D-mannose 6-phosphate 1,6-phosphomutase (MNXR4351_i), EC 5.4.2.8
   alpha-D-mannose 1-phosphate(2-) ⇌ D-mannopyranose 6-phosphate(2-)  (intracellular)
   Genes: SeSA_A2311 or SeSA_A2337 or MetaCyc_GH9O_924_MONOMER
   KEGG R01818

28. diphosphate:D-fructose-6-phosphate 1-phosphotransferase (MNXR39690_i), EC 2.7.1.90
   H(+) + D-fructofuranose 1,6-bisphosphate(4-) + phosphate ⇌ diphosphate(3-) + beta-D-fructofuranose 6-phosphate(2-)  (intracellular)
   Genes: SeSA_A1423 or SeSA_A4279 or SeSA_A4301 or SeSA_A4684 or MetaCyc_GH9O_2011_MONOMER or MetaCyc_GH9O_5024_MONOMER
   KEGG R00764, R02073

29. GTP:alpha-D-mannose-1-phosphate guanylyltransferase (MNXR3412_i), EC 2.7.7.13
   H(+) + GTP + alpha-D-mannose 1-phosphate(2-) ⇌ diphosphate(3-) + GDP-alpha-D-mannose  (intracellular)
   Genes: SeSA_A2312 or SeSA_A2338 or MetaCyc_GH9O_923_MONOMER
   KEGG R00885

30. GDP-mannose 4,6-hydro-lyase (GDP-4-dehydro-6-deoxy-D-mannose-forming) (MNXR2783_i), EC 4.2.1.47
   H2O + GDP-4-dehydro-6-deoxy-alpha-D-mannose(2-) ⇌ GDP-alpha-D-mannose  (intracellular)
   Genes: SeSA_A2342
   KEGG R00888

31. GDP:D-mannose-1-phosphate guanylyltransferase (MNXR55693_i), EC 2.7.7.22
   H(+) + GDP-alpha-D-mannose + phosphate ⇌ H(+) + GDP(2-) + alpha-D-mannose 1-phosphate(2-)  (intracellular)
   Genes: SeSA_A2312 or SeSA_A2338
   KEGG R00883

32. GDP-mannose:3-phosphoglycerate 3-a-D-mannosyltransferase (MNXR56700_i), EC 2.4.1.217
   H(+) + 2-(alpha-D-mannosyl)-3-phosphonatoglycerate(3-) + GDP(2-) ⇌ H(+) + 3-phospho-D-glycerate + GDP-alpha-D-mannose  (intracellular)
   KEGG R05768

33. R02261 (MNXR15006_i), EC 4.1.2.-
   pyruvate + (S)-lactaldehyde ⇌ 2-dehydro-3-deoxy-L-rhamnonate  (intracellular)
   Genes: SeSA_A2517
   KEGG R02261

34. L-Rhamnonate hydro-lyase (MNXR8551_i), EC 4.2.1.90
   H2O + 2-dehydro-3-deoxy-L-rhamnonate ⇌ L-rhamnonate  (intracellular)
   Genes: SeSA_A2519
   KEGG R03774

35. alpha-D-mannosyl-3-phosphoglycerate phosphohydrolase (MNXR7333_i), EC 3.1.3.70
   2-(alpha-D-mannosyl)-D-glycerate + phosphate ⇌ 2-(alpha-D-mannosyl)-3-phosphonatoglycerate(3-) + H2O  (intracellular)
   Genes: SeSA_A2145 or MetaCyc_GH9O_1160_MONOMER
   KEGG R05790